One subsystem of Path2Models BMID000000141453, a genome-scale metabolic model of Mycobacterium leprae (strain Br4923): 8 reactions and 8 genes.
The model assigns no subsystems; reactions are grouped by the KEGG pathway of their KEGG reaction, so a group may be only a fragment of its pathway. Arrows are two-way because the pipeline did not curate directions.

- 2 H(+) + succinate(2-) + NADPH ⇌ 4-oxobutanoate + H2O + NADP(+) in the intracellular. Succinate-semialdehyde:NADP+ oxidoreductase (EC 1.2.1.16, 1.2.1.79), encoded by MLBr_02573 or MetaCyc_GJP6_2630_MONOMER. KEGG R00714.
- 2 H(+) + NADH(2-) + succinate(2-) ⇌ 4-oxobutanoate + H2O + NAD(+) in the intracellular. Succinate-semialdehyde:NAD+ oxidoreductase (EC 1.2.1.16, 1.2.1.24), encoded by MLBr_02573. KEGG R00713.
- 3,4-dihydroxyphenylethyleneglycol + NAD(+) ⇌ H(+) + NADH(2-) + 3,4-dihydroxymandelaldehyde in the intracellular. 3,4-dihydroxyphenylethyleneglycol:NAD+ oxidoreductase (EC 1.1.1.1), encoded by MLBr_02053 or MetaCyc_GJP6_1766_MONOMER or MetaCyc_GJP6_1822_MONOMER or MetaCyc_GJP6_2096_MONOMER. KEGG R04880.
- H(+) + NADH(2-) + (4-hydroxyphenyl)acetaldehyde ⇌ 2-(4-hydroxyphenyl)ethanol + NAD(+) in the intracellular. 4-Hydroxyphenylethanol:NAD+ oxidoreductase (EC 1.1.1.1, 1.1.1.90), encoded by MetaCyc_GJP6_1766_MONOMER or MetaCyc_GJP6_1822_MONOMER or MetaCyc_GJP6_2096_MONOMER. KEGG R04304.
- 2-oxoglutarate + L-tyrosine zwitterion ⇌ 3-(4-hydroxyphenyl)pyruvate + L-glutamate in the intracellular. L-tyrosine:2-oxoglutarate aminotransferase (EC 2.6.1.1, 2.6.1.5, 2.6.1.57, 2.6.1.9), encoded by MLBr_01258. KEGG R00734.
- H(+) + H2O + dioxygen + L-tyrosine zwitterion ⇌ H(+) + NH4(+) + 3-(4-hydroxyphenyl)pyruvate + hydrogen peroxide in the intracellular. L-Tyrosine:oxygen oxidoreductase (deaminating) (EC 1.4.3.2), encoded by MLBr_01258. KEGG R00729.
- pyruvate + L-tyrosine zwitterion ⇌ 3-(4-hydroxyphenyl)pyruvate + L-alanine zwitterion in the intracellular. L-tyrosine:pyruvate aminotransferase (EC 2.6.1.58), encoded by MLBr_01258. KEGG R09254.
- H(+) + S-adenosyl-L-homocysteine + Hordenine ⇌ S-adenosyl-L-methionine + N-methyltyraminium in the intracellular. R03943 (EC 2.1.1.-), encoded by MLBr_00756. KEGG R03943.

Subsystem: Tyrosine metabolism